Fructose and mannose metabolism in Borrelia burgdorferi (strain JD1)
Subsystem of Path2Models BMID000000142813, a genome-scale metabolic model of Borrelia burgdorferi (strain JD1). It holds 10 reactions and 8 genes.
The model assigns no subsystems; reactions are grouped by the KEGG pathway of their KEGG reaction, so a group may be only a fragment of its pathway. Arrows are two-way because the pipeline did not curate directions.

1. D-fructose-1,6-bisphosphate D-glyceraldehyde-3-phosphate-lyase (glycerone-phosphate-forming) (MNXR2184_i), EC 4.1.2.13
   D-fructofuranose 1,6-bisphosphate(4-) <=> D-glyceraldehyde 3-phosphate + glycerone phosphate  (intracellular)
   Genes: BbuJD1_0445
   KEGG R01068, R01070

2. D-glyceraldehyde-3-phosphate aldose-ketose-isomerase (MNXR5115_i), EC 5.3.1.1
   glycerone phosphate <=> D-glyceraldehyde 3-phosphate  (intracellular)
   Genes: BbuJD1_0055
   KEGG R01015

3. D-Fructose 1-phosphate D-glyceraldehyde-3-phosphate-lyase (MNXR2185_i), EC 4.1.2.13
   D-glyceraldehyde + glycerone phosphate <=> D-fructofuranose 1-phosphate(2-)  (intracellular)
   Genes: BbuJD1_0445
   KEGG R02568

4. Protein-N(pai)-phosphohistidine:sugar N(pai)-phosphotransferase (MNXR59461_i), EC 2.7.1.69
   2 H(+) + Protein histidine + D-fructofuranose 1-phosphate(2-) <=> beta-D-fructofuranose + Protein N(pi)-phospho-L-histidine  (intracellular)
   Genes: BbuJD1_0408 or BbuJD1_0629
   KEGG R03232

5. ATP:D-fructose 1-phosphotransferase (MNXR20480_i), EC 2.7.1.3
   H(+) + ADP + D-fructofuranose 1-phosphate(2-) <=> beta-D-fructofuranose + ATP  (intracellular)
   Genes: BbuJD1_0408 or BbuJD1_0629
   KEGG R00866

6. ATP:D-fructose-1-phosphate 6-phosphotransferase (MNXR2301_i), EC 2.7.1.56
   H(+) + D-fructofuranose 1,6-bisphosphate(4-) + ADP <=> ATP + D-fructofuranose 1-phosphate(2-)  (intracellular)
   Genes: BbuJD1_0630
   KEGG R02071

7. ATP:D-fructose-6-phosphate 1-phosphotransferase (MNXR39694_i), EC 2.7.1.11
   H(+) + D-fructofuranose 1,6-bisphosphate(4-) + ADP <=> ATP + beta-D-fructofuranose 6-phosphate(2-)  (intracellular)
   Genes: BbuJD1_0727
   KEGG R00756, R04779

8. D-mannose-6-phosphate aldose-ketose-isomerase (MNXR35641_i), EC 5.3.1.8
   beta-D-fructofuranose 6-phosphate(2-) <=> D-mannopyranose 6-phosphate(2-)  (intracellular)
   Genes: BbuJD1_0407
   KEGG R00772, R01819

9. diphosphate:D-fructose-6-phosphate 1-phosphotransferase (MNXR39690_i), EC 2.7.1.90
   H(+) + D-fructofuranose 1,6-bisphosphate(4-) + phosphate <=> diphosphate(3-) + beta-D-fructofuranose 6-phosphate(2-)  (intracellular)
   Genes: BbuJD1_0020 or BbuJD1_0727
   KEGG R00764, R02073

10. D-Fructose-1,6-bisphosphate 1-phosphohydrolase (MNXR39683_i), EC 3.1.3.11
   H2O + D-fructofuranose 1,6-bisphosphate(4-) <=> beta-D-fructofuranose 6-phosphate(2-) + phosphate  (intracellular)
   Genes: BbuJD1_0727
   KEGG R00762, R04780